Cardiolipin Biosynthesis CL(a-13:0/i-17:0/a-21:0/18:2(9Z,11Z)) (SMP0046940, PW047846)

Organism: Homo sapiens
Category: Disease

Summary:
Cardiolipin (CL) is an important component of the inner mitochondrial membrane where it constitutes about 20% of the total lipid composition. It is essential for the optimal function of numerous enzymes that are involved in mitochondrial energy metabolism. (Wikipedia) Cardiolipin biosynthesis occurs mainly in the mitochondria, but there also exists an alternative synthesis route for CDP-diacylglycerol that takes place in the endoplasmic reticulum. This second route may supplement this pathway. All membrane-localized enzymes are coloured dark green in the image. First, dihydroxyacetone phosphate (or glycerone phosphate) from glycolysis is used by the cytosolic enzyme glycerol-3-phosphate dehydrogenase [NAD(+)] to synthesize sn-glycerol 3-phosphate. Second, the mitochondrial outer membrane enzyme glycerol-3-phosphate acyltransferase esterifies an acyl-group to the sn-1 position of sn-glycerol 3-phosphate to form 1-acyl-sn-glycerol 3-phosphate (lysophosphatidic acid or LPA). Third, the enzyme 1-acyl-sn-glycerol-3-phosphate acyltransferase converts LPA into phosphatidic acid (PA or 1,2-diacyl-sn-glycerol 3-phosphate) by esterifying an acyl-group to the sn-2 position of the glycerol backbone. PA is then transferred to the inner mitochondrial membrane to continue cardiolipin synthesis. Fourth, magnesium-dependent phosphatidate cytidylyltransferase catalyzes the conversion of PA into CDP-diacylglycerol. Fifth, CDP-diacylglycerol--glycerol-3-phosphate 3-phosphatidyltransferase synthesizes phosphatidylglycerophosphate (PGP). Sixth, phosphatidylglycerophosphatase and protein-tyrosine phosphatase dephosphorylates PGP to form phosphatidylglycerol (PG). Last, cardiolipin synthase catalyzes the synthesis of cardiolipin by transferring a phosphatidyl group from a second CDP-diacylglycerol to PG. It requires a divalent metal cation cofactor. Newly synthesized cardiolipins undergo remodeling, a process carried out by the enzyme tafazzin. A mutated tafazzin gene disrupts this post-synthetic remodeling and causes Barth syndrome (BTHS), an X-linked human disease (PMID: 16973164). BTHS patients seem to lack acyl specificity and consequently, many potential cardiolipin species can exist (PMID: 16226238).

Reactions and transport:
1. NADH + Dihydroxyacetone phosphate + Hydrogen Ion => NAD + Glycerol 3-phosphate; catalysed by Glycerol-3-phosphate dehydrogenase [NAD(+)], cytoplasmic (GPD1)
2. Anteisotridecanoyl-CoA + Glycerol 3-phosphate => Coenzyme A + LPA(a-13:0/0:0); catalysed by Glycerol-3-phosphate acyltransferase 1, mitochondrial (GPAM)
3. Isoheptadecanoyl-CoA + LPA(a-13:0/0:0) => Coenzyme A + PA(a-13:0/i-17:0); catalysed by 1-acyl-sn-glycerol-3-phosphate acyltransferase epsilon (AGPAT5)
4. Cytidine triphosphate + PA(a-13:0/i-17:0) => CDP-DG(a-13:0/i-17:0) + Pyrophosphate; catalysed by Phosphatidate cytidylyltransferase 2 (CDS2); EC 2.7.7.41
5. CDP-DG(a-13:0/i-17:0) + Glycerol 3-phosphate => Cytidine monophosphate + PGP(a-13:0/i-17:0); catalysed by CDP-diacylglycerol--glycerol-3-phosphate 3-phosphatidyltransferase, mitochondrial (PGS1); EC 2.7.8.5
6. Water + PGP(a-13:0/i-17:0) => Phosphate + PG(a-13:0/i-17:0); catalysed by Phosphatidylglycerophosphatase and protein-tyrosine phosphatase 1 (PTPMT1)
7. PG(a-13:0/i-17:0) + CDP-DG(a-21:0/18:2(9Z,11Z)) => Cytidine monophosphate + CL(a-13:0/i-17:0/a-21:0/18:2(9Z,11Z)); catalysed by Cardiolipin synthase (CRLS1)

Linked pathways:
Glycolysis via Dihydroxyacetone phosphate

Proteins:
Phosphatidate cytidylyltransferase 2 (CDS2, O95674); Cardiolipin synthase (CRLS1, Q9UJA2); CDP-diacylglycerol--glycerol-3-phosphate 3-phosphatidyltransferase, mitochondrial (PGS1, Q32NB8); Glycerol-3-phosphate acyltransferase 1, mitochondrial (GPAM, Q9HCL2); Glycerol-3-phosphate dehydrogenase [NAD(+)], cytoplasmic (GPD1, P21695); Phosphatidylglycerophosphatase and protein-tyrosine phosphatase 1 (PTPMT1, Q8WUK0); 1-acyl-sn-glycerol-3-phosphate acyltransferase epsilon (AGPAT5, Q9NUQ2)

Metabolites:
Anteisotridecanoyl-CoA; CDP-DG(a-13:0/i-17:0); CDP-DG(a-21:0/18:2(9Z,11Z)); CL(a-13:0/i-17:0/a-21:0/18:2(9Z,11Z)); Coenzyme A; Cytidine monophosphate; Cytidine triphosphate; Dihydroxyacetone phosphate; Glycerol 3-phosphate; Hydrogen Ion; Isoheptadecanoyl-CoA; LPA(a-13:0/0:0); NAD; NADH; PA(a-13:0/i-17:0); PG(a-13:0/i-17:0); PGP(a-13:0/i-17:0); Phosphate; Pyrophosphate; Water

References:
PMID 16678169, PMID 21173190, PMID 22409430, PMID 18238778, PMID 16460752, PMID 24549054, PMID 7772607, PMID 14702039, PMID 17974005